De Novo Triacylglycerol Biosynthesis TG(10:0/16:0/18:0) (SMP0108518, PW109560)

Organism: Bos taurus
Category: Metabolic

Reactions and transport:
1. NADH + Dihydroxyacetone phosphate + Hydrogen Ion => NAD + Glycerol 3-phosphate; catalysed by Glycerol-3-phosphate dehydrogenase [NAD(+)], cytoplasmic (GPD1)
2. Decanoyl-CoA + Glycerol 3-phosphate => Coenzyme A + LPA(10:0/0:0); catalysed by Dihydroxyacetone phosphate acyltransferase (GNPAT)
3. Transport: LPA(10:0/0:0) [Mitochondrial Outer Membrane] => LPA(10:0/0:0) [Endoplasmic Reticulum Membrane]
4. Palmityl-CoA + LPA(10:0/0:0) => Coenzyme A + PA(10:0/16:0); catalysed by 1-acyl-sn-glycerol-3-phosphate acyltransferase alpha (AGPAT1)
5. Water + PA(10:0/16:0) => DG(10:0/16:0/0:0) + Phosphate; catalysed by Lipin 1 (LPIN1)
6. DG(10:0/16:0/0:0) + Stearoyl-CoA => Coenzyme A + TG(10:0/16:0/18:0); catalysed by Diacylglycerol O-acyltransferase 1 (DGAT1)

Linked pathways:
Glycolysis via Dihydroxyacetone phosphate

Proteins:
Glycerol-3-phosphate dehydrogenase [NAD(+)], cytoplasmic (GPD1, Q5EA88); Dihydroxyacetone phosphate acyltransferase (GNPAT, A4IF87); Lipin 1 (LPIN1, E1BPE8); Diacylglycerol O-acyltransferase 1 (DGAT1, Q8MK44); 1-acyl-sn-glycerol-3-phosphate acyltransferase alpha (AGPAT1, Q95JH2)

Metabolites:
Coenzyme A; DG(10:0/16:0/0:0); Decanoyl-CoA; Dihydroxyacetone phosphate; Glycerol 3-phosphate; Hydrogen Ion; LPA(10:0/0:0); NAD; NADH; PA(10:0/16:0); Palmityl-CoA; Phosphate; Stearoyl-CoA; TG(10:0/16:0/18:0); Water

Summary:
A triglyceride (TG, triacylglycerol, TAG, or triacylglyceride) is an ester derived from glycerol and three fatty acids. Triglycerides are the main constituents of body fat in humans and other animals, as well as vegetable fat. They are also present in the blood to enable the bidirectional transference of adipose fat and blood glucose from the liver, and are a major component of human skin oils (Wikipedia). De novo biosynthesis of triglycerides is also known as the phosphatidic acid pathway, and it is mainly associated with the liver and adipose tissue. All membrane-localized enzymes are coloured dark green in the image. First, dihydroxyacetone phosphate (or glycerone phosphate) from glycolysis is used by the cytosolic enzyme glycerol-3-phosphate dehydrogenase [NAD(+)] to synthesize sn-glycerol 3-phosphate. Second, the mitochondrial outer membrane enzyme glycerol-3-phosphate acyltransferase esterifies an acyl-group to the sn-1 position of sn-glycerol 3-phosphate to form 1-acyl-sn-glycerol 3-phosphate (lysophosphatidic acid or LPA). The next three steps are localized to the endoplasmic reticulum membrane. The enzyme 1-acyl-sn-glycerol-3-phosphate acyltransferase converts LPA into phosphatidic acid (1,2-diacyl-sn-glycerol 3-phosphate) by esterifying an acyl-group to the sn-2 position of the glycerol backbone. Next, magnesium-dependent phosphatidate phosphatase catalyzes the conversion of phosphatidic acid into diacylglycerol. Last, the enzyme diacylglycerol O-acyltransferase synthesizes triacylglycerol from diacylglycerol and a fatty acyl-CoA.